GDP-mannose biosynthesis in an organism or community that the file does not name
Subsystem of miBC2022_Adlercreutzia_murintestinalis_DSM112345-draft (thh32/MiMiC2), a genome-scale metabolic model of an organism or community that the file does not name. It holds 4 reactions.

reaction | equation | compartment | EC | gene rule | PMID
rxn00558_c0: D-glucose-6-phosphate aldose-ketose-isomerase | D-glucose-6-phosphate <-> D-fructose-6-phosphate | cytosol | 5.3.1.9 | - | -
rxn02380_c0: beta-D-Glucose 6-phosphate ketol-isomerase | beta-D-Glucose 6-phosphate <-> D-fructose-6-phosphate | cytosol | 5.3.1.9 | - | -
rxn01977_c0: alpha-D-Glucose 6-phosphate ketol-isomerase | D-glucose-6-phosphate <-> beta-D-Glucose 6-phosphate | cytosol | 5.3.1.9 | - | -
rxn15364_c0: alpha-D-Glucose 6-phosphate ketol-isomerase | 6-O-phosphonato-alpha-D-glucopyranose <-> 6-O-phosphonato-beta-D-fructofuranose | cytosol | 5.3.1.9 | - | -